pcSecPichia_NG (edkerk/pcSecYeastSpecies): Reactions with no subsystem (part 102 of 116)
Organism: Komagataella phaffii GS115
18053 reactions and 849 genes.

16809. PAS chr3 0197 M9 GPImisfoldII
   PAS_chr3_0197_M9_misf_G3 => PAS_chr3_0197_M9_misf_G4  (endoplasmic reticulum)

16810. PAS chr3 0197 M9 sec Ubc6p Ubc7p Hrd1p Hrd3p Der1p complex
   PAS_chr3_0197_M9_misf_G4 => PAS_chr3_0197_M9_misf_G5  (endoplasmic reticulum)

16811. PAS chr3 0197 M9 ERADM2 sec Ubc6p Ubc7p Doa10p complex
   PAS_chr3_0197_M9_misf_G4 => PAS_chr3_0197_M9_misf_G5  (endoplasmic reticulum)

16812. PAS chr3 0197 M9 cycle accumulation
   PAS_chr3_0197_M9_misf => PAS_chr3_0197_M9_misf2  (endoplasmic reticulum)

16813. PAS chr3 0197 M9 cycle accumulation sec acc kar2p complex
   80 ATP + 80 H2O + PAS_chr3_0197_M9_misf2 => 80 ADP + 80 Phosphate + 80 H+ + PAS_chr3_0197_M9_misfolding_acc  (endoplasmic reticulum)

16814. PAS_chr3_0280 folding into c
   PAS_chr3_0280_peptide => PAS_chr3_0280_folding  (cytoplasm)

16815. PAS_chr3_0280 Misfolding
   PAS_chr3_0280_folding => PAS_chr3_0280_misfolding  (cytoplasm)

16816. PAS_chr3_0280 Misfolding
   PAS_chr3_0280_misfolding => PAS_chr3_0280_subunit  (cytoplasm)

16817. r_PAS_chr3_0280_subunit_degradation
   434 H2O + 434 ATP + PAS_chr3_0280_subunit => 434 H+ + 434 Phosphate + 14 L-Glutamine + 20 L-Glutamate + 434 ADP + 4 L-Methionine + 31 L-Serine + 18 L-Alanine + 25 L-Aspartate + 16 Glycine + 27 L-Asparagine + 12 L-Arginine + 14 L-Phenylalanine + 23 L-Lysine + 18 L-Tyrosine + 16 L-Threonine + L-Cysteine + 44 L-Leucine + 6 L-Histidine + 13 L-Valine + 8 L-Proline + 25 L-Isoleucine  (cytoplasm)

16818. PAS_chr3_0338_Post_translation_PSTA_sec_RAC_complex
   PAS_chr3_0338_peptide => PAS_chr3_0338_translocate_1  (cytoplasm)

16819. PAS_chr3_0338_Post_translation_PSTA_sec_Ssa1_Ydj1_Snl1_complex
   H2O + ATP + PAS_chr3_0338_translocate_1 => H+ + Phosphate + ADP + PAS_chr3_0338_translocate_2  (cytoplasm)

16820. PAS_chr3_0338_Post_translation_PSTA_sec_SEC61SEC63C_complex
   PAS_chr3_0338_translocate_2 => PAS_chr3_0338_translocate_3  (cytoplasm)

16821. PAS_chr3_0343_Post_translation_PSTA_sec_RAC_complex
   PAS_chr3_0343_peptide => PAS_chr3_0343_translocate_1  (cytoplasm)

16822. PAS_chr3_0343_Post_translation_PSTA_sec_Ssa1_Ydj1_Snl1_complex
   H2O + ATP + PAS_chr3_0343_translocate_1 => H+ + Phosphate + ADP + PAS_chr3_0343_translocate_2  (cytoplasm)

16823. PAS_chr3_0343_Post_translation_PSTA_sec_SEC61SEC63C_complex
   PAS_chr3_0343_translocate_2 => PAS_chr3_0343_translocate_3  (cytoplasm)

16824. PAS_chr3_0475_Post_translation_PSTA_sec_RAC_complex
   PAS_chr3_0475_peptide => PAS_chr3_0475_translocate_1  (cytoplasm)

16825. PAS_chr3_0475_Post_translation_PSTA_sec_Ssa1_Ydj1_Snl1_complex
   H2O + ATP + PAS_chr3_0475_translocate_1 => H+ + Phosphate + ADP + PAS_chr3_0475_translocate_2  (cytoplasm)

16826. PAS_chr3_0475_Post_translation_PSTA_sec_SEC61SEC63C_complex
   PAS_chr3_0475_translocate_2 => PAS_chr3_0475_translocate_3  (cytoplasm)

16827. PAS_chr3_0475_ERNG_NG_OSTC_complex ER N-glycosylation
   (Glc)3(GlcNAc)2(Man)9(PP-Dol)1 + PAS_chr3_0475 => Dolichyl phosphate + PAS_chr3_0475_G3M9  (endoplasmic reticulum)

16828. PAS_chr3_0475_ERNG_FLI_NG_Cwh41p_complex ER Glycan trimming I
   H2O + PAS_chr3_0475_G3M9 => D-Glucose + PAS_chr3_0475_G2M9  (endoplasmic reticulum)

16829. PAS_chr3_0475_ERNG_FLII_NG_Rot2p_complex ER Glycan trimming II
   H2O + PAS_chr3_0475_G2M9 => D-Glucose + PAS_chr3_0475_G1M9  (endoplasmic reticulum)

16830. PAS_chr3_0475_ERNG_FLIII_NG_Rot2p_complex ER Glycan trimming III
   H2O + PAS_chr3_0475_G1M9 => D-Glucose + PAS_chr3_0475_M9  (endoplasmic reticulum)

16831. PAS_chr3_0475_ERNG_FLIV_NG_Mns1p_complex ER demanosylation I
   H2O + PAS_chr3_0475_M9 => D-Mannose + PAS_chr3_0475_M8  (endoplasmic reticulum)

16832. PAS_chr3_0475_M8_COPII_TransM_ERGL1B_sec_Sec12p_Sar1p_Sec23p_Sec24p_Bet1p_Bos1p_complex Pre budding complex forming for soluble proteins
   H2O + GTP + PAS_chr3_0475_M8 => Phosphate + H+ + GDP + PAS_chr3_0475_M8_COP_coated  (endoplasmic reticulum)

16833. PAS_chr3_0475_M8_COPII_TransM_ERGL1B_sec_Sec12p_Sar1p_Shl23p_Lst1p_Bet1p_Bos1p_complex Pre budding complex forming for soluble proteins
   H2O + GTP + PAS_chr3_0475_M8 => Phosphate + H+ + GDP + PAS_chr3_0475_M8_COP_coated  (endoplasmic reticulum)

16834. PAS chr3 0475 M9 ERAD misfold sec Kar2p complex
   12 ATP + 12 H2O + PAS_chr3_0475_M9 => 12 ADP + 12 Phosphate + 12 H+ + PAS_chr3_0475_M9_misf  (endoplasmic reticulum)

16835. PAS chr3 0475 M9 ERAD2B
   PAS_chr3_0475_M9_misf => PAS_chr3_0475_M9_misf_G1  (endoplasmic reticulum)

16836. PAS_chr3_0475_M9_ER demanosylation_s_ERAD3A_sec_Mns1p_complex
   H2O + PAS_chr3_0475_M9_misf_G1 => D-Mannose + PAS_chr3_0475_M9_misf_G2  (endoplasmic reticulum)

16837. PAS_chr3_0475_M9_ERNG_FL_NG_Htm1p_Pdi1P complex ER demanosylation
   H2O + PAS_chr3_0475_M9_misf_G2 => D-Mannose + PAS_chr3_0475_M9_misf_G3  (endoplasmic reticulum)

16838. PAS chr3 0475 M9 GPImisfoldII
   PAS_chr3_0475_M9_misf_G3 => PAS_chr3_0475_M9_misf_G4  (endoplasmic reticulum)

16839. PAS chr3 0475 M9 sec Ubc6p Ubc7p Hrd1p Hrd3p Der1p complex
   PAS_chr3_0475_M9_misf_G4 => PAS_chr3_0475_M9_misf_G5  (endoplasmic reticulum)

16840. PAS chr3 0475 M9 ERADM2 sec Ubc6p Ubc7p Doa10p complex
   PAS_chr3_0475_M9_misf_G4 => PAS_chr3_0475_M9_misf_G5  (endoplasmic reticulum)

16841. PAS chr3 0475 M9 cycle accumulation
   PAS_chr3_0475_M9_misf => PAS_chr3_0475_M9_misf2  (endoplasmic reticulum)

16842. PAS chr3 0475 M9 cycle accumulation sec acc kar2p complex
   120 ATP + 120 H2O + PAS_chr3_0475_M9_misf2 => 120 ADP + 120 Phosphate + 120 H+ + PAS_chr3_0475_M9_misfolding_acc  (endoplasmic reticulum)

16843. PAS_chr3_0483_Post_translation_PSTA_sec_RAC_complex
   PAS_chr3_0483_peptide => PAS_chr3_0483_translocate_1  (cytoplasm)

16844. PAS_chr3_0483_Post_translation_PSTA_sec_Ssa1_Ydj1_Snl1_complex
   H2O + ATP + PAS_chr3_0483_translocate_1 => H+ + Phosphate + ADP + PAS_chr3_0483_translocate_2  (cytoplasm)

16845. PAS_chr3_0483_Post_translation_PSTA_sec_SEC61SEC63C_complex
   PAS_chr3_0483_translocate_2 => PAS_chr3_0483_translocate_3  (cytoplasm)

16846. PAS_chr3_0483_ERNG_NG_OSTC_complex ER N-glycosylation
   (Glc)3(GlcNAc)2(Man)9(PP-Dol)1 + PAS_chr3_0483 => Dolichyl phosphate + PAS_chr3_0483_G3M9  (endoplasmic reticulum)

16847. PAS_chr3_0483_ERNG_FLI_NG_Cwh41p_complex ER Glycan trimming I
   H2O + PAS_chr3_0483_G3M9 => D-Glucose + PAS_chr3_0483_G2M9  (endoplasmic reticulum)

16848. PAS_chr3_0483_ERNG_FLII_NG_Rot2p_complex ER Glycan trimming II
   H2O + PAS_chr3_0483_G2M9 => D-Glucose + PAS_chr3_0483_G1M9  (endoplasmic reticulum)

16849. PAS_chr3_0483_ERNG_FLIII_NG_Rot2p_complex ER Glycan trimming III
   H2O + PAS_chr3_0483_G1M9 => D-Glucose + PAS_chr3_0483_M9  (endoplasmic reticulum)

16850. PAS_chr3_0483_ERNG_FLIV_NG_Mns1p_complex ER demanosylation I
   H2O + PAS_chr3_0483_M9 => D-Mannose + PAS_chr3_0483_M8  (endoplasmic reticulum)

16851. PAS_chr3_0483_M8_COPII_TransM_ERGL1B_sec_Sec12p_Sar1p_Sec23p_Sec24p_Bet1p_Bos1p_complex Pre budding complex forming for soluble proteins
   H2O + GTP + PAS_chr3_0483_M8 => Phosphate + H+ + GDP + PAS_chr3_0483_M8_COP_coated  (endoplasmic reticulum)

16852. PAS_chr3_0483_M8_COPII_TransM_ERGL1B_sec_Sec12p_Sar1p_Shl23p_Lst1p_Bet1p_Bos1p_complex Pre budding complex forming for soluble proteins
   H2O + GTP + PAS_chr3_0483_M8 => Phosphate + H+ + GDP + PAS_chr3_0483_M8_COP_coated  (endoplasmic reticulum)

16853. PAS chr3 0483 M9 ERAD misfold sec Kar2p complex
   12 ATP + 12 H2O + PAS_chr3_0483_M9 => 12 ADP + 12 Phosphate + 12 H+ + PAS_chr3_0483_M9_misf  (endoplasmic reticulum)

16854. PAS chr3 0483 M9 ERAD2B
   PAS_chr3_0483_M9_misf => PAS_chr3_0483_M9_misf_G1  (endoplasmic reticulum)

16855. PAS_chr3_0483_M9_ER demanosylation_s_ERAD3A_sec_Mns1p_complex
   H2O + PAS_chr3_0483_M9_misf_G1 => D-Mannose + PAS_chr3_0483_M9_misf_G2  (endoplasmic reticulum)

16856. PAS_chr3_0483_M9_ERNG_FL_NG_Htm1p_Pdi1P complex ER demanosylation
   H2O + PAS_chr3_0483_M9_misf_G2 => D-Mannose + PAS_chr3_0483_M9_misf_G3  (endoplasmic reticulum)

16857. PAS chr3 0483 M9 GPImisfoldII
   PAS_chr3_0483_M9_misf_G3 => PAS_chr3_0483_M9_misf_G4  (endoplasmic reticulum)

16858. PAS chr3 0483 M9 sec Ubc6p Ubc7p Hrd1p Hrd3p Der1p complex
   PAS_chr3_0483_M9_misf_G4 => PAS_chr3_0483_M9_misf_G5  (endoplasmic reticulum)

16859. PAS chr3 0483 M9 ERADM2 sec Ubc6p Ubc7p Doa10p complex
   PAS_chr3_0483_M9_misf_G4 => PAS_chr3_0483_M9_misf_G5  (endoplasmic reticulum)

16860. PAS chr3 0483 M9 cycle accumulation
   PAS_chr3_0483_M9_misf => PAS_chr3_0483_M9_misf2  (endoplasmic reticulum)

16861. PAS chr3 0483 M9 cycle accumulation sec acc kar2p complex
   120 ATP + 120 H2O + PAS_chr3_0483_M9_misf2 => 120 ADP + 120 Phosphate + 120 H+ + PAS_chr3_0483_M9_misfolding_acc  (endoplasmic reticulum)

16862. PAS_chr3_0509 folding into c
   PAS_chr3_0509_peptide => PAS_chr3_0509_folding  (cytoplasm)

16863. PAS_chr3_0509 Misfolding
   PAS_chr3_0509_folding => PAS_chr3_0509_misfolding  (cytoplasm)

16864. PAS_chr3_0509 Misfolding
   PAS_chr3_0509_misfolding => PAS_chr3_0509_subunit  (cytoplasm)

16865. r_PAS_chr3_0509_subunit_degradation
   196 H2O + 196 ATP + PAS_chr3_0509_subunit => 196 H+ + 196 Phosphate + 6 L-Glutamine + 6 L-Glutamate + 196 ADP + 3 L-Methionine + 14 L-Serine + 5 L-Alanine + 7 L-Aspartate + 11 Glycine + 11 L-Asparagine + 3 L-Arginine + 10 L-Phenylalanine + 22 L-Lysine + 13 L-Threonine + 9 L-Leucine + 4 L-Histidine + 9 L-Valine + 9 L-Proline + 10 L-Isoleucine  (cytoplasm)

16866. PAS_chr3_0534 folding into c
   PAS_chr3_0534_peptide => PAS_chr3_0534_folding  (cytoplasm)

16867. PAS_chr3_0534 Misfolding
   PAS_chr3_0534_folding => PAS_chr3_0534_misfolding  (cytoplasm)

16868. PAS_chr3_0534 Misfolding
   PAS_chr3_0534_misfolding => PAS_chr3_0534_subunit  (cytoplasm)

16869. r_PAS_chr3_0534_subunit_degradation
   351 H2O + 351 ATP + PAS_chr3_0534_subunit => 351 H+ + 351 Phosphate + 20 L-Glutamine + 28 L-Glutamate + 351 ADP + 8 L-Methionine + 10 L-Serine + 13 L-Alanine + 14 L-Aspartate + 13 Glycine + 7 L-Asparagine + 16 L-Arginine + 7 L-Phenylalanine + 23 L-Lysine + 9 L-Tyrosine + 11 L-Threonine + 4 L-Cysteine + 21 L-Leucine + 4 L-Histidine + 17 L-Valine + 29 L-Proline + 17 L-Isoleucine  (cytoplasm)

16870. PAS_chr3_0614 folding into c
   PAS_chr3_0614_peptide => PAS_chr3_0614_folding  (cytoplasm)

16871. PAS_chr3_0614 Misfolding
   PAS_chr3_0614_folding => PAS_chr3_0614_misfolding  (cytoplasm)

16872. PAS_chr3_0614 Misfolding
   PAS_chr3_0614_misfolding => PAS_chr3_0614_subunit  (cytoplasm)

16873. r_PAS_chr3_0614_subunit_degradation
   1248 H2O + 1248 ATP + PAS_chr3_0614_subunit => 1248 H+ + 1248 Phosphate + 60 L-Glutamine + 53 L-Glutamate + 1248 ADP + 14 L-Methionine + 70 L-Serine + 71 L-Alanine + 49 L-Aspartate + 65 Glycine + 60 L-Asparagine + 46 L-Arginine + 3 L-Tryptophan + 38 L-Phenylalanine + 34 L-Lysine + 41 L-Tyrosine + 45 L-Threonine + 11 L-Cysteine + 104 L-Leucine + 15 L-Histidine + 59 L-Valine + 73 L-Proline + 50 L-Isoleucine  (cytoplasm)

16874. PAS_chr3_0685 signal peptide recognition
   PAS_chr3_0685_peptide => PAS_chr3_0685_translocate_1  (cytoplasm)

16875. PAS_chr3_0685 signal peptide recognition
   PAS_chr3_0685_translocate_1 => PAS_chr3_0685_translocate_2  (cytoplasm)

16876. Biding of PAS_chr3_0685-SRPC-SRC to the translocator SEC61C SRCPC and SRC dissociation
   2 H2O + 2 GTP + PAS_chr3_0685_translocate_2 => H+ + 2 Phosphate + 2 GDP + PAS_chr3_0685_translocate_3  (cytoplasm)

16877. Biding of PAS_chr3_0685-SRPC-SRC to the translocator SEC61C alternative SRCPC and SRC dissociation
   2 H2O + 2 GTP + PAS_chr3_0685_translocate_2 => H+ + 2 Phosphate + 2 GDP + PAS_chr3_0685_translocate_3  (cytoplasm)

16878. PAS_chr3_0690 folding into c
   PAS_chr3_0690_peptide => PAS_chr3_0690_folding  (cytoplasm)

16879. PAS_chr3_0690 Misfolding
   PAS_chr3_0690_folding => PAS_chr3_0690_misfolding  (cytoplasm)

16880. PAS_chr3_0690 Misfolding
   PAS_chr3_0690_misfolding => PAS_chr3_0690_subunit  (cytoplasm)

16881. r_PAS_chr3_0690_subunit_degradation
   380 H2O + 380 ATP + PAS_chr3_0690_subunit => 380 H+ + 380 Phosphate + 23 L-Glutamine + 29 L-Glutamate + 380 ADP + 2 L-Methionine + 31 L-Serine + 17 L-Alanine + 14 L-Aspartate + 15 Glycine + 10 L-Asparagine + 10 L-Arginine + 2 L-Tryptophan + 11 L-Phenylalanine + 10 L-Lysine + 14 L-Tyrosine + 9 L-Threonine + L-Cysteine + 41 L-Leucine + 10 L-Histidine + 20 L-Valine + 5 L-Proline + 20 L-Isoleucine  (cytoplasm)

16882. PAS_chr3_0856 folding into c
   PAS_chr3_0856_peptide => PAS_chr3_0856_folding  (cytoplasm)

16883. PAS_chr3_0856 Misfolding
   PAS_chr3_0856_folding => PAS_chr3_0856_misfolding  (cytoplasm)

16884. PAS_chr3_0856 Misfolding
   PAS_chr3_0856_misfolding => PAS_chr3_0856_subunit  (cytoplasm)

16885. r_PAS_chr3_0856_subunit_degradation
   1337 H2O + 1337 ATP + PAS_chr3_0856_subunit => 1337 H+ + 1337 Phosphate + 49 L-Glutamine + 76 L-Glutamate + 1337 ADP + 11 L-Methionine + 71 L-Serine + 67 L-Alanine + 76 L-Aspartate + 63 Glycine + 55 L-Asparagine + 28 L-Arginine + 8 L-Tryptophan + 56 L-Phenylalanine + 81 L-Lysine + 31 L-Tyrosine + 49 L-Threonine + 9 L-Cysteine + 106 L-Leucine + 19 L-Histidine + 58 L-Valine + 53 L-Proline + 64 L-Isoleucine  (cytoplasm)

16886. PAS_chr3_0924 folding into c
   PAS_chr3_0924_peptide => PAS_chr3_0924_folding  (cytoplasm)

16887. PAS_chr3_0924 Misfolding
   PAS_chr3_0924_folding => PAS_chr3_0924_misfolding  (cytoplasm)

16888. PAS_chr3_0924 Misfolding
   PAS_chr3_0924_misfolding => PAS_chr3_0924_subunit  (cytoplasm)

16889. r_PAS_chr3_0924_subunit_degradation
   217 H2O + 217 ATP + PAS_chr3_0924_subunit => 217 H+ + 217 Phosphate + 6 L-Glutamine + 13 L-Glutamate + 217 ADP + 4 L-Methionine + 11 L-Serine + 9 L-Alanine + 12 L-Aspartate + 8 Glycine + 6 L-Asparagine + 9 L-Arginine + 3 L-Tryptophan + 6 L-Phenylalanine + 10 L-Lysine + 6 L-Tyrosine + 4 L-Threonine + 3 L-Cysteine + 17 L-Leucine + 2 L-Histidine + 9 L-Valine + 20 L-Proline + 10 L-Isoleucine  (cytoplasm)

16890. PAS_chr3_0990 folding into c
   PAS_chr3_0990_peptide => PAS_chr3_0990_folding  (cytoplasm)

16891. PAS_chr3_0990 Misfolding
   PAS_chr3_0990_folding => PAS_chr3_0990_misfolding  (cytoplasm)

16892. PAS_chr3_0990 Misfolding
   PAS_chr3_0990_misfolding => PAS_chr3_0990_subunit  (cytoplasm)

16893. r_PAS_chr3_0990_subunit_degradation
   858 H2O + 858 ATP + PAS_chr3_0990_subunit => 858 H+ + 858 Phosphate + 28 L-Glutamine + 68 L-Glutamate + 858 ADP + 12 L-Methionine + 64 L-Serine + 28 L-Alanine + 51 L-Aspartate + 20 Glycine + 46 L-Asparagine + 29 L-Arginine + 4 L-Tryptophan + 26 L-Phenylalanine + 54 L-Lysine + 10 L-Tyrosine + 39 L-Threonine + L-Cysteine + 56 L-Leucine + 10 L-Histidine + 44 L-Valine + 27 L-Proline + 44 L-Isoleucine  (cytoplasm)

16894. PAS_chr3_1014_Post_translation_PSTA_sec_RAC_complex
   PAS_chr3_1014_peptide => PAS_chr3_1014_translocate_1  (cytoplasm)

16895. PAS_chr3_1014_Post_translation_PSTA_sec_Ssa1_Ydj1_Snl1_complex
   H2O + ATP + PAS_chr3_1014_translocate_1 => H+ + Phosphate + ADP + PAS_chr3_1014_translocate_2  (cytoplasm)

16896. PAS_chr3_1014_Post_translation_PSTA_sec_SEC61SEC63C_complex
   PAS_chr3_1014_translocate_2 => PAS_chr3_1014_translocate_3  (cytoplasm)

16897. PAS_chr3_1018 signal peptide recognition
   PAS_chr3_1018_peptide => PAS_chr3_1018_translocate_1  (cytoplasm)

16898. PAS_chr3_1018 signal peptide recognition
   PAS_chr3_1018_translocate_1 => PAS_chr3_1018_translocate_2  (cytoplasm)

16899. Biding of PAS_chr3_1018-SRPC-SRC to the translocator SEC61C SRCPC and SRC dissociation
   2 H2O + 2 GTP + PAS_chr3_1018_translocate_2 => H+ + 2 Phosphate + 2 GDP + PAS_chr3_1018_translocate_3  (cytoplasm)

16900. Biding of PAS_chr3_1018-SRPC-SRC to the translocator SEC61C alternative SRCPC and SRC dissociation
   2 H2O + 2 GTP + PAS_chr3_1018_translocate_2 => H+ + 2 Phosphate + 2 GDP + PAS_chr3_1018_translocate_3  (cytoplasm)

16901. PAS_chr3_1018_OG_EROG_Pmt2p_Pmt5p_Pmt1p_Pmt6p_Pmt4p_complex ER O-glycosylation
   Dolichyl phosphate D-mannose + PAS_chr3_1018 => Dolichyl phosphate + PAS_chr3_1018_OG_M1  (endoplasmic reticulum)

16902. PAS_chr3_1018_OG_M1_ERNG_NG_OSTC_complex ER N-glycosylation
   3 (Glc)3(GlcNAc)2(Man)9(PP-Dol)1 + PAS_chr3_1018_OG_M1 => 3 Dolichyl phosphate + PAS_chr3_1018_OG_M1_G3M9  (endoplasmic reticulum)

16903. PAS_chr3_1018_OG_M1_ERNG_FLI_NG_Cwh41p_complex ER Glycan trimming I
   3 H2O + PAS_chr3_1018_OG_M1_G3M9 => 3 D-Glucose + PAS_chr3_1018_OG_M1_G2M9  (endoplasmic reticulum)

16904. PAS_chr3_1018_OG_M1_ERNG_FLII_NG_Rot2p_complex ER Glycan trimming II
   3 H2O + PAS_chr3_1018_OG_M1_G2M9 => 3 D-Glucose + PAS_chr3_1018_OG_M1_G1M9  (endoplasmic reticulum)

16905. PAS_chr3_1018_OG_M1_ERNG_FLIII_NG_Rot2p_complex ER Glycan trimming III
   3 H2O + PAS_chr3_1018_OG_M1_G1M9 => 3 D-Glucose + PAS_chr3_1018_OG_M1_M9  (endoplasmic reticulum)

16906. PAS_chr3_1018_OG_M1_ERNG_FLIV_NG_Mns1p_complex ER demanosylation I
   3 H2O + PAS_chr3_1018_OG_M1_M9 => 3 D-Mannose + PAS_chr3_1018_OG_M1_M8  (endoplasmic reticulum)

16907. PAS_chr3_1018_OG_M1_M8_COPII_TransM_ERGL1B_sec_Sec12p_Sar1p_Sec23p_Sec24p_Bet1p_Bos1p_complex Pre budding complex forming for soluble proteins
   H2O + GTP + PAS_chr3_1018_OG_M1_M8 => Phosphate + H+ + GDP + PAS_chr3_1018_OG_M1_M8_COP_coated  (endoplasmic reticulum)

16908. PAS_chr3_1018_OG_M1_M8_COPII_TransM_ERGL1B_sec_Sec12p_Sar1p_Shl23p_Lst1p_Bet1p_Bos1p_complex Pre budding complex forming for soluble proteins
   H2O + GTP + PAS_chr3_1018_OG_M1_M8 => Phosphate + H+ + GDP + PAS_chr3_1018_OG_M1_M8_COP_coated  (endoplasmic reticulum)

16909. PAS chr3 1018 OG M1 M9 ERAD misfold sec Kar2p complex
   17 ATP + 17 H2O + PAS_chr3_1018_OG_M1_M9 => 17 ADP + 17 Phosphate + 17 H+ + PAS_chr3_1018_OG_M1_M9_misf  (endoplasmic reticulum)

16910. PAS chr3 1018 OG M1 M9 ERAD2B
   PAS_chr3_1018_OG_M1_M9_misf => PAS_chr3_1018_OG_M1_M9_misf_G1  (endoplasmic reticulum)

16911. PAS_chr3_1018_OG_M1_M9_ER demanosylation_s_ERAD3A_sec_Mns1p_complex
   3 H2O + PAS_chr3_1018_OG_M1_M9_misf_G1 => 3 D-Mannose + PAS_chr3_1018_OG_M1_M9_misf_G2  (endoplasmic reticulum)

16912. PAS_chr3_1018_OG_M1_M9_ERNG_FL_NG_Htm1p_Pdi1P complex ER demanosylation
   3 H2O + PAS_chr3_1018_OG_M1_M9_misf_G2 => 3 D-Mannose + PAS_chr3_1018_OG_M1_M9_misf_G3  (endoplasmic reticulum)

16913. PAS chr3 1018 OG M1 M9 GPImisfoldII
   PAS_chr3_1018_OG_M1_M9_misf_G3 => PAS_chr3_1018_OG_M1_M9_misf_G4  (endoplasmic reticulum)

16914. PAS chr3 1018 OG M1 M9 sec Ubc6p Ubc7p Hrd1p Hrd3p Der1p complex
   PAS_chr3_1018_OG_M1_M9_misf_G4 => PAS_chr3_1018_OG_M1_M9_misf_G5  (endoplasmic reticulum)

16915. PAS chr3 1018 OG M1 M9 ERADM2 sec Ubc6p Ubc7p Doa10p complex
   PAS_chr3_1018_OG_M1_M9_misf_G4 => PAS_chr3_1018_OG_M1_M9_misf_G5  (endoplasmic reticulum)

16916. PAS chr3 1018 OG M1 M9 cycle accumulation
   PAS_chr3_1018_OG_M1_M9_misf => PAS_chr3_1018_OG_M1_M9_misf2  (endoplasmic reticulum)

16917. PAS chr3 1018 OG M1 M9 cycle accumulation sec acc kar2p complex
   170 ATP + 170 H2O + PAS_chr3_1018_OG_M1_M9_misf2 => 170 ADP + 170 Phosphate + 170 H+ + PAS_chr3_1018_OG_M1_M9_misfolding_acc  (endoplasmic reticulum)

16918. PAS_chr3_1098 folding into c
   PAS_chr3_1098_peptide => PAS_chr3_1098_folding  (cytoplasm)

16919. PAS_chr3_1098 Misfolding
   PAS_chr3_1098_folding => PAS_chr3_1098_misfolding  (cytoplasm)

16920. PAS_chr3_1098 Misfolding
   PAS_chr3_1098_misfolding => PAS_chr3_1098_subunit  (cytoplasm)

16921. r_PAS_chr3_1098_subunit_degradation
   247 H2O + 247 ATP + PAS_chr3_1098_subunit => 247 H+ + 247 Phosphate + 9 L-Glutamine + 13 L-Glutamate + 247 ADP + 4 L-Methionine + 13 L-Serine + 7 L-Alanine + 12 L-Aspartate + 11 Glycine + 12 L-Asparagine + 8 L-Arginine + 2 L-Tryptophan + 6 L-Phenylalanine + 9 L-Lysine + 8 L-Tyrosine + 15 L-Threonine + 4 L-Cysteine + 22 L-Leucine + 5 L-Histidine + 14 L-Valine + 5 L-Proline + 12 L-Isoleucine  (cytoplasm)

16922. PAS_chr3_1259_Post_translation_PSTA_sec_RAC_complex
   PAS_chr3_1259_peptide => PAS_chr3_1259_translocate_1  (cytoplasm)

16923. PAS_chr3_1259_Post_translation_PSTA_sec_Ssa1_Ydj1_Snl1_complex
   H2O + ATP + PAS_chr3_1259_translocate_1 => H+ + Phosphate + ADP + PAS_chr3_1259_translocate_2  (cytoplasm)

16924. PAS_chr3_1259_Post_translation_PSTA_sec_SEC61SEC63C_complex
   PAS_chr3_1259_translocate_2 => PAS_chr3_1259_translocate_3  (cytoplasm)

16925. PAS_chr3_1259_ERNG_NG_OSTC_complex ER N-glycosylation
   (Glc)3(GlcNAc)2(Man)9(PP-Dol)1 + PAS_chr3_1259 => Dolichyl phosphate + PAS_chr3_1259_G3M9  (endoplasmic reticulum)

16926. PAS_chr3_1259_ERNG_FLI_NG_Cwh41p_complex ER Glycan trimming I
   H2O + PAS_chr3_1259_G3M9 => D-Glucose + PAS_chr3_1259_G2M9  (endoplasmic reticulum)

16927. PAS_chr3_1259_ERNG_FLII_NG_Rot2p_complex ER Glycan trimming II
   H2O + PAS_chr3_1259_G2M9 => D-Glucose + PAS_chr3_1259_G1M9  (endoplasmic reticulum)

16928. PAS_chr3_1259_ERNG_FLIII_NG_Rot2p_complex ER Glycan trimming III
   H2O + PAS_chr3_1259_G1M9 => D-Glucose + PAS_chr3_1259_M9  (endoplasmic reticulum)

16929. PAS_chr3_1259_ERNG_FLIV_NG_Mns1p_complex ER demanosylation I
   H2O + PAS_chr3_1259_M9 => D-Mannose + PAS_chr3_1259_M8  (endoplasmic reticulum)

16930. PAS_chr3_1259_M8_COPII_TransM_ERGL1B_sec_Sec12p_Sar1p_Sec23p_Sec24p_Bet1p_Bos1p_complex Pre budding complex forming for soluble proteins
   H2O + GTP + PAS_chr3_1259_M8 => Phosphate + H+ + GDP + PAS_chr3_1259_M8_COP_coated  (endoplasmic reticulum)

16931. PAS_chr3_1259_M8_COPII_TransM_ERGL1B_sec_Sec12p_Sar1p_Shl23p_Lst1p_Bet1p_Bos1p_complex Pre budding complex forming for soluble proteins
   H2O + GTP + PAS_chr3_1259_M8 => Phosphate + H+ + GDP + PAS_chr3_1259_M8_COP_coated  (endoplasmic reticulum)

16932. PAS chr3 1259 M9 ERAD misfold sec Kar2p complex
   7 ATP + 7 H2O + PAS_chr3_1259_M9 => 7 ADP + 7 Phosphate + 7 H+ + PAS_chr3_1259_M9_misf  (endoplasmic reticulum)

16933. PAS chr3 1259 M9 ERAD2B
   PAS_chr3_1259_M9_misf => PAS_chr3_1259_M9_misf_G1  (endoplasmic reticulum)

16934. PAS_chr3_1259_M9_ER demanosylation_s_ERAD3A_sec_Mns1p_complex
   H2O + PAS_chr3_1259_M9_misf_G1 => D-Mannose + PAS_chr3_1259_M9_misf_G2  (endoplasmic reticulum)

16935. PAS_chr3_1259_M9_ERNG_FL_NG_Htm1p_Pdi1P complex ER demanosylation
   H2O + PAS_chr3_1259_M9_misf_G2 => D-Mannose + PAS_chr3_1259_M9_misf_G3  (endoplasmic reticulum)

16936. PAS chr3 1259 M9 GPImisfoldII
   PAS_chr3_1259_M9_misf_G3 => PAS_chr3_1259_M9_misf_G4  (endoplasmic reticulum)

16937. PAS chr3 1259 M9 sec Ubc6p Ubc7p Hrd1p Hrd3p Der1p complex
   PAS_chr3_1259_M9_misf_G4 => PAS_chr3_1259_M9_misf_G5  (endoplasmic reticulum)

16938. PAS chr3 1259 M9 ERADM2 sec Ubc6p Ubc7p Doa10p complex
   PAS_chr3_1259_M9_misf_G4 => PAS_chr3_1259_M9_misf_G5  (endoplasmic reticulum)

16939. PAS chr3 1259 M9 cycle accumulation
   PAS_chr3_1259_M9_misf => PAS_chr3_1259_M9_misf2  (endoplasmic reticulum)

16940. PAS chr3 1259 M9 cycle accumulation sec acc kar2p complex
   70 ATP + 70 H2O + PAS_chr3_1259_M9_misf2 => 70 ADP + 70 Phosphate + 70 H+ + PAS_chr3_1259_M9_misfolding_acc  (endoplasmic reticulum)

16941. PAS_chr4_0078 folding into c
   PAS_chr4_0078_peptide => PAS_chr4_0078_folding  (cytoplasm)

16942. PAS_chr4_0078 Misfolding
   PAS_chr4_0078_folding => PAS_chr4_0078_misfolding  (cytoplasm)

16943. PAS_chr4_0078 Misfolding
   PAS_chr4_0078_misfolding => PAS_chr4_0078_subunit  (cytoplasm)

16944. r_PAS_chr4_0078_subunit_degradation
   943 H2O + 943 ATP + PAS_chr4_0078_subunit => 943 H+ + 943 Phosphate + 44 L-Glutamine + 47 L-Glutamate + 943 ADP + 15 L-Methionine + 72 L-Serine + 35 L-Alanine + 48 L-Aspartate + 24 Glycine + 43 L-Asparagine + 38 L-Arginine + 5 L-Tryptophan + 29 L-Phenylalanine + 60 L-Lysine + 13 L-Tyrosine + 41 L-Threonine + 6 L-Cysteine + 85 L-Leucine + 21 L-Histidine + 31 L-Valine + 24 L-Proline + 46 L-Isoleucine  (cytoplasm)

16945. PAS_chr4_0088 folding into c
   PAS_chr4_0088_peptide => PAS_chr4_0088_folding  (cytoplasm)

16946. PAS_chr4_0088 Misfolding
   PAS_chr4_0088_folding => PAS_chr4_0088_misfolding  (cytoplasm)

16947. PAS_chr4_0088 Misfolding
   PAS_chr4_0088_misfolding => PAS_chr4_0088_subunit  (cytoplasm)

16948. r_PAS_chr4_0088_subunit_degradation
   1825 H2O + 1825 ATP + PAS_chr4_0088_subunit => 1825 H+ + 1825 Phosphate + 79 L-Glutamine + 172 L-Glutamate + 1825 ADP + 23 L-Methionine + 123 L-Serine + 59 L-Alanine + 90 L-Aspartate + 47 Glycine + 76 L-Asparagine + 51 L-Arginine + 4 L-Tryptophan + 42 L-Phenylalanine + 106 L-Lysine + 35 L-Tyrosine + 69 L-Threonine + 12 L-Cysteine + 189 L-Leucine + 22 L-Histidine + 70 L-Valine + 43 L-Proline + 93 L-Isoleucine  (cytoplasm)

16949. PAS_chr4_0156_Post_translation_PSTA_sec_RAC_complex
   PAS_chr4_0156_peptide => PAS_chr4_0156_translocate_1  (cytoplasm)

16950. PAS_chr4_0156_Post_translation_PSTA_sec_Ssa1_Ydj1_Snl1_complex
   H2O + ATP + PAS_chr4_0156_translocate_1 => H+ + Phosphate + ADP + PAS_chr4_0156_translocate_2  (cytoplasm)

16951. PAS_chr4_0156_Post_translation_PSTA_sec_SEC61SEC63C_complex
   PAS_chr4_0156_translocate_2 => PAS_chr4_0156_translocate_3  (cytoplasm)

16952. PAS_chr4_0156_OG_EROG_Pmt2p_Pmt5p_Pmt1p_Pmt6p_Pmt4p_complex ER O-glycosylation
   2 Dolichyl phosphate D-mannose + PAS_chr4_0156 => 2 Dolichyl phosphate + PAS_chr4_0156_OG_M1  (endoplasmic reticulum)

16953. PAS chr4 0156 OG M1 ERAD misfold sec Kar2p complex
   13 ATP + 13 H2O + PAS_chr4_0156_OG_M1 => 13 ADP + 13 Phosphate + 13 H+ + PAS_chr4_0156_OG_M1_misf  (endoplasmic reticulum)

16954. PAS chr4 0156 OG M1 ERAD2B
   PAS_chr4_0156_OG_M1_misf => PAS_chr4_0156_OG_M1_misf_G1  (endoplasmic reticulum)

16955. PAS_chr4_0156_OG_M1_ER no real function3
   PAS_chr4_0156_OG_M1_misf_G1 => PAS_chr4_0156_OG_M1_misf_G2  (endoplasmic reticulum)

16956. PAS_chr4_0156_OG_M1_ER no real function4
   PAS_chr4_0156_OG_M1_misf_G2 => PAS_chr4_0156_OG_M1_misf_G3  (endoplasmic reticulum)

16957. PAS chr4 0156 OG M1 GPImisfoldII
   PAS_chr4_0156_OG_M1_misf_G3 => PAS_chr4_0156_OG_M1_misf_G4  (endoplasmic reticulum)

16958. PAS chr4 0156 OG M1 sec Ubc6p Ubc7p Hrd1p Hrd3p Der1p complex
   PAS_chr4_0156_OG_M1_misf_G4 => PAS_chr4_0156_OG_M1_misf_G5  (endoplasmic reticulum)

16959. PAS chr4 0156 OG M1 ERADM2 sec Ubc6p Ubc7p Doa10p complex
   PAS_chr4_0156_OG_M1_misf_G4 => PAS_chr4_0156_OG_M1_misf_G5  (endoplasmic reticulum)

16960. PAS chr4 0156 OG M1 cycle accumulation
   PAS_chr4_0156_OG_M1_misf => PAS_chr4_0156_OG_M1_misf2  (endoplasmic reticulum)

16961. PAS chr4 0156 OG M1 cycle accumulation sec acc kar2p complex
   130 ATP + 130 H2O + PAS_chr4_0156_OG_M1_misf2 => 130 ADP + 130 Phosphate + 130 H+ + PAS_chr4_0156_OG_M1_misfolding_acc  (endoplasmic reticulum)

16962. PAS_chr4_0156_OG_M1_COPII_TransM_ERGL1B_sec_Sec12p_Sar1p_Sec23p_Sec24p_Bet1p_Bos1p_complex Pre budding complex forming for soluble proteins
   H2O + GTP + PAS_chr4_0156_OG_M1 => Phosphate + H+ + GDP + PAS_chr4_0156_OG_M1_COP_coated  (endoplasmic reticulum)

16963. PAS_chr4_0156_OG_M1_COPII_TransM_ERGL1B_sec_Sec12p_Sar1p_Shl23p_Lst1p_Bet1p_Bos1p_complex Pre budding complex forming for soluble proteins
   H2O + GTP + PAS_chr4_0156_OG_M1 => Phosphate + H+ + GDP + PAS_chr4_0156_OG_M1_COP_coated  (endoplasmic reticulum)

16964. PAS_chr4_0225 folding into c
   PAS_chr4_0225_peptide => PAS_chr4_0225_folding  (cytoplasm)

16965. PAS_chr4_0225 Misfolding
   PAS_chr4_0225_folding => PAS_chr4_0225_misfolding  (cytoplasm)

16966. PAS_chr4_0225 Misfolding
   PAS_chr4_0225_misfolding => PAS_chr4_0225_subunit  (cytoplasm)

16967. r_PAS_chr4_0225_subunit_degradation
   1179 H2O + 1179 ATP + PAS_chr4_0225_subunit => 1179 H+ + 1179 Phosphate + 25 L-Glutamine + 69 L-Glutamate + 1179 ADP + 17 L-Methionine + 95 L-Serine + 65 L-Alanine + 52 L-Aspartate + 34 Glycine + 49 L-Asparagine + 33 L-Arginine + 2 L-Tryptophan + 47 L-Phenylalanine + 57 L-Lysine + 25 L-Tyrosine + 50 L-Threonine + 11 L-Cysteine + 96 L-Leucine + 17 L-Histidine + 74 L-Valine + 29 L-Proline + 61 L-Isoleucine  (cytoplasm)

16968. PAS_chr4_0261 signal peptide recognition
   PAS_chr4_0261_peptide => PAS_chr4_0261_translocate_1  (cytoplasm)

16969. PAS_chr4_0261 signal peptide recognition
   PAS_chr4_0261_translocate_1 => PAS_chr4_0261_translocate_2  (cytoplasm)

16970. Biding of PAS_chr4_0261-SRPC-SRC to the translocator SEC61C SRCPC and SRC dissociation
   2 H2O + 2 GTP + PAS_chr4_0261_translocate_2 => H+ + 2 Phosphate + 2 GDP + PAS_chr4_0261_translocate_3  (cytoplasm)

16971. Biding of PAS_chr4_0261-SRPC-SRC to the translocator SEC61C alternative SRCPC and SRC dissociation
   2 H2O + 2 GTP + PAS_chr4_0261_translocate_2 => H+ + 2 Phosphate + 2 GDP + PAS_chr4_0261_translocate_3  (cytoplasm)

16972. PAS_chr4_0297 folding into c
   PAS_chr4_0297_peptide => PAS_chr4_0297_folding  (cytoplasm)

16973. PAS_chr4_0297 Misfolding
   PAS_chr4_0297_folding => PAS_chr4_0297_misfolding  (cytoplasm)

16974. PAS_chr4_0297 Misfolding
   PAS_chr4_0297_misfolding => PAS_chr4_0297_subunit  (cytoplasm)

16975. r_PAS_chr4_0297_subunit_degradation
   743 H2O + 743 ATP + PAS_chr4_0297_subunit => 743 H+ + 743 Phosphate + 33 L-Glutamine + 37 L-Glutamate + 743 ADP + 8 L-Methionine + 59 L-Serine + 37 L-Alanine + 39 L-Aspartate + 27 Glycine + 35 L-Asparagine + 22 L-Arginine + 4 L-Tryptophan + 24 L-Phenylalanine + 42 L-Lysine + 10 L-Tyrosine + 28 L-Threonine + 4 L-Cysteine + 61 L-Leucine + 9 L-Histidine + 36 L-Valine + 27 L-Proline + 31 L-Isoleucine  (cytoplasm)

16976. PAS_chr4_0322 folding into c
   PAS_chr4_0322_peptide => PAS_chr4_0322_folding  (cytoplasm)

16977. PAS_chr4_0322 Misfolding
   PAS_chr4_0322_folding => PAS_chr4_0322_misfolding  (cytoplasm)

16978. PAS_chr4_0322 Misfolding
   PAS_chr4_0322_misfolding => PAS_chr4_0322_subunit  (cytoplasm)

16979. r_PAS_chr4_0322_subunit_degradation
   673 H2O + 673 ATP + PAS_chr4_0322_subunit => 673 H+ + 673 Phosphate + 36 L-Glutamine + 31 L-Glutamate + 673 ADP + 47 L-Methionine + 33 L-Serine + 37 L-Alanine + 26 L-Aspartate + 51 Glycine + 25 L-Asparagine + 20 L-Arginine + 21 L-Phenylalanine + 46 L-Lysine + 6 L-Tyrosine + 23 L-Threonine + 4 L-Cysteine + 34 L-Leucine + 3 L-Histidine + 31 L-Valine + 14 L-Proline + 31 L-Isoleucine  (cytoplasm)

16980. PAS_chr4_0395_Post_translation_PSTA_sec_RAC_complex
   PAS_chr4_0395_peptide => PAS_chr4_0395_translocate_1  (cytoplasm)

16981. PAS_chr4_0395_Post_translation_PSTA_sec_Ssa1_Ydj1_Snl1_complex
   H2O + ATP + PAS_chr4_0395_translocate_1 => H+ + Phosphate + ADP + PAS_chr4_0395_translocate_2  (cytoplasm)

16982. PAS_chr4_0395_Post_translation_PSTA_sec_SEC61SEC63C_complex
   PAS_chr4_0395_translocate_2 => PAS_chr4_0395_translocate_3  (cytoplasm)

16983. PAS_chr4_0395_OG_EROG_Pmt2p_Pmt5p_Pmt1p_Pmt6p_Pmt4p_complex ER O-glycosylation
   Dolichyl phosphate D-mannose + PAS_chr4_0395 => Dolichyl phosphate + PAS_chr4_0395_OG_M1  (endoplasmic reticulum)

16984. PAS_chr4_0395_OG_M1_ERNG_NG_OSTC_complex ER N-glycosylation
   (Glc)3(GlcNAc)2(Man)9(PP-Dol)1 + PAS_chr4_0395_OG_M1 => Dolichyl phosphate + PAS_chr4_0395_OG_M1_G3M9  (endoplasmic reticulum)

16985. PAS_chr4_0395_OG_M1_ERNG_FLI_NG_Cwh41p_complex ER Glycan trimming I
   H2O + PAS_chr4_0395_OG_M1_G3M9 => D-Glucose + PAS_chr4_0395_OG_M1_G2M9  (endoplasmic reticulum)

16986. PAS_chr4_0395_OG_M1_ERNG_FLII_NG_Rot2p_complex ER Glycan trimming II
   H2O + PAS_chr4_0395_OG_M1_G2M9 => D-Glucose + PAS_chr4_0395_OG_M1_G1M9  (endoplasmic reticulum)

16987. PAS_chr4_0395_OG_M1_ERNG_FLIII_NG_Rot2p_complex ER Glycan trimming III
   H2O + PAS_chr4_0395_OG_M1_G1M9 => D-Glucose + PAS_chr4_0395_OG_M1_M9  (endoplasmic reticulum)

16988. PAS_chr4_0395_OG_M1_ERNG_FLIV_NG_Mns1p_complex ER demanosylation I
   H2O + PAS_chr4_0395_OG_M1_M9 => D-Mannose + PAS_chr4_0395_OG_M1_M8  (endoplasmic reticulum)

16989. PAS_chr4_0395_OG_M1_M8_COPII_TransM_ERGL1B_sec_Sec12p_Sar1p_Sec23p_Sec24p_Bet1p_Bos1p_complex Pre budding complex forming for soluble proteins
   H2O + GTP + PAS_chr4_0395_OG_M1_M8 => Phosphate + H+ + GDP + PAS_chr4_0395_OG_M1_M8_COP_coated  (endoplasmic reticulum)

16990. PAS_chr4_0395_OG_M1_M8_COPII_TransM_ERGL1B_sec_Sec12p_Sar1p_Shl23p_Lst1p_Bet1p_Bos1p_complex Pre budding complex forming for soluble proteins
   H2O + GTP + PAS_chr4_0395_OG_M1_M8 => Phosphate + H+ + GDP + PAS_chr4_0395_OG_M1_M8_COP_coated  (endoplasmic reticulum)

16991. PAS chr4 0395 OG M1 M9 ERAD misfold sec Kar2p complex
   17 ATP + 17 H2O + PAS_chr4_0395_OG_M1_M9 => 17 ADP + 17 Phosphate + 17 H+ + PAS_chr4_0395_OG_M1_M9_misf  (endoplasmic reticulum)

16992. PAS chr4 0395 OG M1 M9 ERAD2B
   PAS_chr4_0395_OG_M1_M9_misf => PAS_chr4_0395_OG_M1_M9_misf_G1  (endoplasmic reticulum)

16993. PAS_chr4_0395_OG_M1_M9_ER demanosylation_s_ERAD3A_sec_Mns1p_complex
   H2O + PAS_chr4_0395_OG_M1_M9_misf_G1 => D-Mannose + PAS_chr4_0395_OG_M1_M9_misf_G2  (endoplasmic reticulum)

16994. PAS_chr4_0395_OG_M1_M9_ERNG_FL_NG_Htm1p_Pdi1P complex ER demanosylation
   H2O + PAS_chr4_0395_OG_M1_M9_misf_G2 => D-Mannose + PAS_chr4_0395_OG_M1_M9_misf_G3  (endoplasmic reticulum)

16995. PAS chr4 0395 OG M1 M9 GPImisfoldII
   PAS_chr4_0395_OG_M1_M9_misf_G3 => PAS_chr4_0395_OG_M1_M9_misf_G4  (endoplasmic reticulum)

16996. PAS chr4 0395 OG M1 M9 sec Ubc6p Ubc7p Hrd1p Hrd3p Der1p complex
   PAS_chr4_0395_OG_M1_M9_misf_G4 => PAS_chr4_0395_OG_M1_M9_misf_G5  (endoplasmic reticulum)

16997. PAS chr4 0395 OG M1 M9 ERADM2 sec Ubc6p Ubc7p Doa10p complex
   PAS_chr4_0395_OG_M1_M9_misf_G4 => PAS_chr4_0395_OG_M1_M9_misf_G5  (endoplasmic reticulum)

16998. PAS chr4 0395 OG M1 M9 cycle accumulation
   PAS_chr4_0395_OG_M1_M9_misf => PAS_chr4_0395_OG_M1_M9_misf2  (endoplasmic reticulum)

16999. PAS chr4 0395 OG M1 M9 cycle accumulation sec acc kar2p complex
   170 ATP + 170 H2O + PAS_chr4_0395_OG_M1_M9_misf2 => 170 ADP + 170 Phosphate + 170 H+ + PAS_chr4_0395_OG_M1_M9_misfolding_acc  (endoplasmic reticulum)

17000. PAS_chr4_0403 signal peptide recognition
   PAS_chr4_0403_peptide => PAS_chr4_0403_translocate_1  (cytoplasm)

17001. PAS_chr4_0403 signal peptide recognition
   PAS_chr4_0403_translocate_1 => PAS_chr4_0403_translocate_2  (cytoplasm)

17002. Biding of PAS_chr4_0403-SRPC-SRC to the translocator SEC61C SRCPC and SRC dissociation
   2 H2O + 2 GTP + PAS_chr4_0403_translocate_2 => H+ + 2 Phosphate + 2 GDP + PAS_chr4_0403_translocate_3  (cytoplasm)

17003. Biding of PAS_chr4_0403-SRPC-SRC to the translocator SEC61C alternative SRCPC and SRC dissociation
   2 H2O + 2 GTP + PAS_chr4_0403_translocate_2 => H+ + 2 Phosphate + 2 GDP + PAS_chr4_0403_translocate_3  (cytoplasm)

17004. PAS_chr4_0484 folding into c
   PAS_chr4_0484_peptide => PAS_chr4_0484_folding  (cytoplasm)

17005. PAS_chr4_0484 Misfolding
   PAS_chr4_0484_folding => PAS_chr4_0484_misfolding  (cytoplasm)

17006. PAS_chr4_0484 Misfolding
   PAS_chr4_0484_misfolding => PAS_chr4_0484_subunit  (cytoplasm)

17007. r_PAS_chr4_0484_subunit_degradation
   1159 H2O + 1159 ATP + PAS_chr4_0484_subunit => 1159 H+ + 1159 Phosphate + 48 L-Glutamine + 34 L-Glutamate + 1159 ADP + 22 L-Methionine + 95 L-Serine + 51 L-Alanine + 50 L-Aspartate + 52 Glycine + 35 L-Asparagine + 40 L-Arginine + 3 L-Tryptophan + 40 L-Phenylalanine + 41 L-Lysine + 29 L-Tyrosine + 51 L-Threonine + 12 L-Cysteine + 100 L-Leucine + 22 L-Histidine + 62 L-Valine + 57 L-Proline + 49 L-Isoleucine  (cytoplasm)

17008. PAS_chr4_0552 folding into c
   PAS_chr4_0552_peptide => PAS_chr4_0552_folding  (cytoplasm)

17009. PAS_chr4_0552 Misfolding
   PAS_chr4_0552_folding => PAS_chr4_0552_misfolding  (cytoplasm)

17010. PAS_chr4_0552 Misfolding
   PAS_chr4_0552_misfolding => PAS_chr4_0552_subunit  (cytoplasm)

17011. r_PAS_chr4_0552_subunit_degradation
   838 H2O + 838 ATP + PAS_chr4_0552_subunit => 838 H+ + 838 Phosphate + 22 L-Glutamine + 54 L-Glutamate + 838 ADP + 10 L-Methionine + 37 L-Serine + 70 L-Alanine + 46 L-Aspartate + 52 Glycine + 33 L-Asparagine + 26 L-Arginine + L-Tryptophan + 30 L-Phenylalanine + 50 L-Lysine + 10 L-Tyrosine + 47 L-Threonine + 3 L-Cysteine + 46 L-Leucine + 4 L-Histidine + 40 L-Valine + 26 L-Proline + 39 L-Isoleucine  (cytoplasm)

17012. PAS_chr4_0600 folding into c
   PAS_chr4_0600_peptide => PAS_chr4_0600_folding  (cytoplasm)

17013. PAS_chr4_0600 Misfolding
   PAS_chr4_0600_folding => PAS_chr4_0600_misfolding  (cytoplasm)

17014. PAS_chr4_0600 Misfolding
   PAS_chr4_0600_misfolding => PAS_chr4_0600_subunit  (cytoplasm)

17015. r_PAS_chr4_0600_subunit_degradation
   1016 H2O + 1016 ATP + PAS_chr4_0600_subunit => 1016 H+ + 1016 Phosphate + 31 L-Glutamine + 42 L-Glutamate + 1016 ADP + 14 L-Methionine + 71 L-Serine + 54 L-Alanine + 43 L-Aspartate + 40 Glycine + 40 L-Asparagine + 35 L-Arginine + 7 L-Tryptophan + 35 L-Phenylalanine + 36 L-Lysine + 36 L-Tyrosine + 61 L-Threonine + 17 L-Cysteine + 72 L-Leucine + 13 L-Histidine + 51 L-Valine + 41 L-Proline + 44 L-Isoleucine  (cytoplasm)

17016. PAS_chr4_0606_Post_translation_PSTA_sec_RAC_complex
   PAS_chr4_0606_peptide => PAS_chr4_0606_translocate_1  (cytoplasm)

17017. PAS_chr4_0606_Post_translation_PSTA_sec_Ssa1_Ydj1_Snl1_complex
   H2O + ATP + PAS_chr4_0606_translocate_1 => H+ + Phosphate + ADP + PAS_chr4_0606_translocate_2  (cytoplasm)

17018. PAS_chr4_0606_Post_translation_PSTA_sec_SEC61SEC63C_complex
   PAS_chr4_0606_translocate_2 => PAS_chr4_0606_translocate_3  (cytoplasm)

17019. PAS_chr4_0606_OG_EROG_Pmt2p_Pmt5p_Pmt1p_Pmt6p_Pmt4p_complex ER O-glycosylation
   Dolichyl phosphate D-mannose + PAS_chr4_0606 => Dolichyl phosphate + PAS_chr4_0606_OG_M1  (endoplasmic reticulum)

17020. PAS chr4 0606 OG M1 ERAD misfold sec Kar2p complex
   26 ATP + 26 H2O + PAS_chr4_0606_OG_M1 => 26 ADP + 26 Phosphate + 26 H+ + PAS_chr4_0606_OG_M1_misf  (endoplasmic reticulum)

17021. PAS chr4 0606 OG M1 ERAD2B
   PAS_chr4_0606_OG_M1_misf => PAS_chr4_0606_OG_M1_misf_G1  (endoplasmic reticulum)

17022. PAS_chr4_0606_OG_M1_ER no real function3
   PAS_chr4_0606_OG_M1_misf_G1 => PAS_chr4_0606_OG_M1_misf_G2  (endoplasmic reticulum)

17023. PAS_chr4_0606_OG_M1_ER no real function4
   PAS_chr4_0606_OG_M1_misf_G2 => PAS_chr4_0606_OG_M1_misf_G3  (endoplasmic reticulum)

17024. PAS chr4 0606 OG M1 GPImisfoldII
   PAS_chr4_0606_OG_M1_misf_G3 => PAS_chr4_0606_OG_M1_misf_G4  (endoplasmic reticulum)

17025. PAS chr4 0606 OG M1 sec Ubc6p Ubc7p Hrd1p Hrd3p Der1p complex
   PAS_chr4_0606_OG_M1_misf_G4 => PAS_chr4_0606_OG_M1_misf_G5  (endoplasmic reticulum)

17026. PAS chr4 0606 OG M1 ERADM2 sec Ubc6p Ubc7p Doa10p complex
   PAS_chr4_0606_OG_M1_misf_G4 => PAS_chr4_0606_OG_M1_misf_G5  (endoplasmic reticulum)